Glutamate metabolism in Corynebacterium variabile DSM 44702
Subsystem of EMBL GEMs Corynebacterium variabile DSM 44702, a genome-scale metabolic model of Corynebacterium variabile DSM 44702. It holds 4 reactions and 7 genes.
The model file names no subsystems; reactions are grouped by the subsystem or pathway that their identifiers have in BiGG, VMH, KEGG or MetaCyc, so a group may be only a fragment of its pathway.

1. Glutaminase, EC 6.3.5.5
   L-Glutamine + H2O => L-Glutamate + Ammonium  (cytosol)
   Genes: WP_014009765.1

2. Glutamate Decarboxylase, EC 4.1.1.15
   L-Glutamate + H+ => 4-Aminobutanoate + CO2  (cytosol)
   Genes: WP_014011443.1

3. Glutamate dehydrogenase (NADP), EC 1.4.1.4
   L-Glutamate + H2O + NADP+ <=> 2-Oxoglutarate + H+ + NADPH + Ammonium  (cytosol)
   Genes: WP_014010235.1

4. Glutamate synthase (NADPH), EC 1.4.1.13
   2-Oxoglutarate + L-Glutamine + H+ + NADPH => 2 L-Glutamate + NADP+  (cytosol)
   Genes: (WP_014011123.1 and WP_041630019.1) or (WP_014011362.1 and WP_041630841.1)